Histidine metabolism in an organism or community that the file does not name
Subsystem of lane121s003995_shovill (franciscozorrilla/soil_auxo), a genome-scale metabolic model of an organism or community that the file does not name. It holds 13 reactions and 15 genes.
The model file names no subsystems; reactions are grouped by the subsystem or pathway that their identifiers have in BiGG, VMH, KEGG or MetaCyc, so a group may be only a fragment of its pathway.

1. Histidinol-phosphatase (HISTP), EC 3.1.3.15
   H2O + L-Histidinol phosphate -> L-Histidinol + Phosphate  (cytosol)
   Genes: contig00001_295

2. Histidinol dehydrogenase (HISTD), EC 1.1.1.23
   H2O + L-Histidinol + 2 NAD+ -> 3 H+ + L-Histidine + 2 NADH  (cytosol)
   Genes: contig00007_83

3. Histidase r (HISDr), EC 4.3.1.3
   L-Histidine -> Ammonium + Urocanate  (cytosol)
   Genes: contig00001_686 or contig00008_24

4. Urocanase (URCN), EC 4.2.1.49
   H2O + Urocanate -> 4-Imidazolone-5-propanoate  (cytosol)
   Genes: contig00001_682 or contig00008_26

5. Imidazolonepropionase (IZPN), EC 3.5.2.7
   4-Imidazolone-5-propanoate + H2O -> N-Formimidoyl-L-glutamate  (cytosol)
   Genes: contig00008_23

6. Formimidoylglutamase (FGLU), EC 3.5.3.8
   N-Formimidoyl-L-glutamate + H2O -> Formamide + L-Glutamate  (cytosol)

7. Phosphoribosylpyrophosphate synthetase (PRPPS), EC 2.7.6.1
   ATP + Alpha-D-Ribose 5-phosphate <-> AMP + H+ + 5-Phospho-alpha-D-ribose 1-diphosphate  (cytosol)
   Genes: contig00018_114

8. ATP phosphoribosyltransferase (ATPPRT), EC 2.4.2.17
   ATP + 5-Phospho-alpha-D-ribose 1-diphosphate -> Diphosphate + 1-(5-Phosphoribosyl)-ATP  (cytosol)
   Genes: contig00005_183

9. Phosphoribosyl-ATP pyrophosphatase (PRATPP), EC 3.6.1.31
   H2O + 1-(5-Phosphoribosyl)-ATP -> H+ + Diphosphate + 1-(5-Phosphoribosyl)-AMP  (cytosol)
   Genes: contig00001_133 or contig00021_19

10. Phosphoribosyl-AMP cyclohydrolase (PRAMPC), EC 3.5.4.19
   H2O + 1-(5-Phosphoribosyl)-AMP -> 1-(5-Phosphoribosyl)-5-[(5-phosphoribosylamino)methylideneamino]imidazole-4-carboxamide  (cytosol)
   Genes: contig00001_133 or contig00021_19

11. 1-(5-phosphoribosyl)-5-[(5-phosphoribosylamino)methylideneamino)imidazole-4-carboxamide isomerase (PRMICI), EC 5.3.1.16
   1-(5-Phosphoribosyl)-5-[(5-phosphoribosylamino)methylideneamino]imidazole-4-carboxamide <-> 5-[(5-phospho-1-deoxyribulos-1-ylamino)methylideneamino]-1-(5-phosphoribosyl)imidazole-4-carboxamide  (cytosol)
   Genes: contig00021_17

12. Imidazole-glycerol-3-phosphate synthase (IG3PS), EC 2.4.2.-, 4.1.3.-
   L-Glutamine + 5-[(5-phospho-1-deoxyribulos-1-ylamino)methylideneamino]-1-(5-phosphoribosyl)imidazole-4-carboxamide -> 5-Amino-1-(5-Phospho-D-ribosyl)imidazole-4-carboxamide + D-erythro-1-(Imidazol-4-yl)glycerol 3-phosphate + L-Glutamate + H+  (cytosol)
   Genes: contig00021_16 or (contig00021_16 and contig00021_18)

13. Imidazoleglycerol-phosphate dehydratase (IGPDH), EC 4.2.1.19
   D-erythro-1-(Imidazol-4-yl)glycerol 3-phosphate -> H2O + 3-(Imidazol-4-yl)-2-oxopropyl phosphate  (cytosol)
   Genes: contig00021_14

Genes: contig00005_183, contig00001_686, contig00008_24, contig00007_83, contig00001_295, contig00021_16, contig00021_18, contig00021_14, contig00008_23, contig00001_133, contig00021_19, contig00021_17, contig00018_114, contig00001_682, contig00008_26